C-fixation (Rubp regeneration) in an organism or community that the file does not name
Subsystem of tpj13081 (desmondlun/MOST), a genome-scale metabolic model of an organism or community that the file does not name. It holds 3 reactions.

1. FBPase, plastidic
   beta-Fructose 1,6-bisphosphate + H2O → beta-fructose-6-phosphate + Phosphate  (compartment p)

2. Sedoheptulose 1,7-bisphosphate D-glyceraldehyde-3-phosphate-lyase
   Erythrose-4P + Glycerone-P (dihydroxyacetone phosphate, DHAP) ⇌ sedoheptulose-1,7-bisphosphate  (compartment p)

3. FBPase, plastidic
   sedoheptulose-1,7-bisphosphate + H2O → Sedoheptulose-7P + Phosphate  (compartment p)